One subsystem of AGORA2 Staphylococcus aureus M0580, a genome-scale metabolic model of Staphylococcus aureus M0580, version 2.01: 11 reactions and 11 genes.

1. 3-deoxy-D-arabino-heptulosonate 7-phosphate synthetase, EC 4.1.2.15
   D-Erythrose 4-phosphate + H2O + Phosphoenolpyruvate → 2-Dehydro-3-deoxy-D-arabino-heptonate 7-phosphate + phosphate  (cytosol)
   Genes: U1Y_RS08085 and unknown genes

2. 3-dehydroquinate synthase, EC 4.2.3.4
   2-Dehydro-3-deoxy-D-arabino-heptonate 7-phosphate → 3-Dehydroquinate + phosphate  (cytosol)
   Genes: U1Y_RS06775

3. 3-dehydroquinate dehydratase, irreversible, EC 4.2.1.10
   3-Dehydroquinate → 3-Dehydroshikimate + H2O  (cytosol)
   Genes: U1Y_RS17080

4. shikimate dehydrogenase, EC 1.1.1.25
   3-Dehydroshikimate + H+ + NADPH ⇌ NADP+ + Shikimate  (cytosol)
   Genes: U1Y_RS07405

5. shikimate kinase, EC 2.7.1.71
   ATP + Shikimate → ADP + H+ + Shikimate 5-phosphate  (cytosol)
   Genes: 1158688.3.625_1.peg

6. 3-phosphoshikimate 1-carboxyvinyltransferase, EC 2.5.1.19
   Phosphoenolpyruvate + Shikimate 5-phosphate ⇌ 5-O-(1-Carboxyvinyl)-3-phosphoshikimate + phosphate  (cytosol)
   Genes: 1158688.3.550_6.peg

7. chorismate synthase, EC 4.2.3.5
   5-O-(1-Carboxyvinyl)-3-phosphoshikimate → chorismate + phosphate  (cytosol)
   Genes: 1158688.3.552.peg

8. chorismate mutase, EC 5.4.99.5
   chorismate → Prephenate  (cytosol)
   Genes: 1158688.3.820_10.peg

9. L-arogenate:2-oxoglutarate aminotransferase, EC 2.6.1.57
   L-Arogenate + Oxaloacetate ⇌ L-aspartate + Prephenate  (cytosol)
   Genes: 1158688.3.1077_21.peg or 1158688.3.2515_17.peg

10. prephenate dehydratase, EC 4.2.1.51
   H+ + Prephenate → CO2 + H2O + keto-phenylpyruvate  (cytosol)
   Genes: 1158688.3.1056_13.peg

11. Phenylalanine Transaminase, EC 2.6.1.1, 2.6.1.42, 2.6.1.5, 2.6.1.57, 2.6.1.58, 2.6.1.9
   2-Oxoglutarate + L-phenylalanine ⇌ L-glutamate + keto-phenylpyruvate  (cytosol)
   Genes: 1158688.3.1077_21.peg or 1158688.3.2515_17.peg

Subsystem: Phenylalanine metabolism